Glycolysis / Gluconeogenesis - Synechocystis sp. PCC 6803 PCC-P
KEGG pathway syq00010
Organism: Synechocystis sp. PCC 6803 PCC-P (Prokaryotes > Bacteria > Cyanobacteriota > Synechocystis)
Projected from a reference pathway through KEGG orthologs, so not all of it need apply to this organism.
Class: Metabolism > Carbohydrate metabolism

Glycolysis is the process of converting glucose into pyruvate and generating small amounts of ATP (energy) and NADH (reducing power). It is a central pathway that produces important precursor metabolites: six-carbon compounds of glucose-6P and fructose-6P and three-carbon compounds of glycerone-P, glyceraldehyde-3P, glycerate-3P, phosphoenolpyruvate, and pyruvate. Acetyl-CoA, another important precursor metabolite, is produced by oxidative decarboxylation of pyruvate. When the enzyme genes of this pathway are examined in completely sequenced genomes, the reaction steps of three-carbon compounds from glycerone-P to pyruvate form a conserved core module, which is found in almost all organisms and which sometimes contains operon structures in bacterial genomes. Gluconeogenesis is a synthesis pathway of glucose from noncarbohydrate precursors. It is essentially a reversal of glycolysis with minor variations of alternative paths.

Glycolysis (Embden-Meyerhof pathway), glucose => pyruvate (module M00001, complete in this genome):
1. alpha-D-Glucose => alpha-D-Glucose 6-phosphate. ATP + alpha-D-Glucose <=> ADP + alpha-D-Glucose 6-phosphate (R01786, EC 2.7.1.2). Catalysed by glucokinase: glk (SYNPCCP_2647); glucokinase: xylR (SYNPCCP_2066).
2. alpha-D-Glucose 6-phosphate <=> D-Fructose 6-phosphate (R13199, EC 5.3.1.9). Catalysed by glucose-6-phosphate isomerase: pgi (SYNPCCP_1592).
3. D-Fructose 6-phosphate => D-Fructose 1,6-bisphosphate. ATP + D-Fructose 6-phosphate <=> ADP + D-Fructose 1,6-bisphosphate (R00756, EC 2.7.1.11). Catalysed by ATP-dependent phosphofructokinase / diphosphate-dependent phosphofructokinase: pfkA (SYNPCCP_0269), pfkA (SYNPCCP_2805).
4. D-Fructose 1,6-bisphosphate <=> Glycerone phosphate + D-Glyceraldehyde 3-phosphate (R01068, EC 4.1.2.13). Catalysed by fructose-bisphosphate aldolase, class I: fda (SYNPCCP_1828); fructose-bisphosphate aldolase, class II: fbaA (SYNPCCP_2217).
5. Glycerone phosphate <=> D-Glyceraldehyde 3-phosphate. D-Glyceraldehyde 3-phosphate <=> Glycerone phosphate (R01015, EC 5.3.1.1). Catalysed by triosephosphate isomerase (TIM): tpi (SYNPCCP_2178).
6. D-Glyceraldehyde 3-phosphate <=> 3-Phospho-D-glyceroyl phosphate. D-Glyceraldehyde 3-phosphate + Orthophosphate + NAD+ <=> 3-Phospho-D-glyceroyl phosphate + NADH + H+ (R01061, EC 1.2.1.12, 1.2.1.59). Catalysed by glyceraldehyde 3-phosphate dehydrogenase (phosphorylating): gap1 (SYNPCCP_1034); glyceraldehyde-3-phosphate dehydrogenase (NAD(P)+) (phosphorylating): gap2 (SYNPCCP_2927). Alternatively: D-Glyceraldehyde 3-phosphate + Orthophosphate + NADP+ <=> 3-Phospho-D-glyceroyl phosphate + NADPH + H+ (R01063, EC 1.2.1.59). Catalysed by glyceraldehyde-3-phosphate dehydrogenase (NAD(P)+) (phosphorylating): gap2.
7. 3-Phospho-D-glyceroyl phosphate <=> 3-Phospho-D-glycerate. ATP + 3-Phospho-D-glycerate <=> ADP + 3-Phospho-D-glyceroyl phosphate (R01512, EC 2.7.2.3). Catalysed by phosphoglycerate kinase: pgk (SYNPCCP_1948).
8. 3-Phospho-D-glycerate <=> 2-Phospho-D-glycerate. 2-Phospho-D-glycerate <=> 3-Phospho-D-glycerate (R01518, EC 5.4.2.12). Catalysed by 2,3-bisphosphoglycerate-independent phosphoglycerate mutase: yibO (SYNPCCP_2038).
9. 2-Phospho-D-glycerate <=> Phosphoenolpyruvate. 2-Phospho-D-glycerate <=> Phosphoenolpyruvate + H2O (R00658, EC 4.2.1.11). Catalysed by enolase 1/2/3: eno (SYNPCCP_3041).
10. Phosphoenolpyruvate => Pyruvate. ATP + Pyruvate <=> ADP + Phosphoenolpyruvate (R00200, EC 2.7.1.40). Catalysed by pyruvate kinase: pykF (SYNPCCP_0999), pykF (SYNPCCP_2657).

Pyruvate oxidation, pyruvate => acetyl-CoA (module M00307, complete in this genome):
1. Pyruvate + Thiamin diphosphate => 2-(alpha-Hydroxyethyl)thiamine diphosphate. Pyruvate + Thiamin diphosphate <=> 2-(alpha-Hydroxyethyl)thiamine diphosphate + CO2 (R00014, EC 1.2.4.1). Catalysed by pyruvate dehydrogenase E1 component subunit alpha: slr1934 (SYNPCCP_2019); pyruvate dehydrogenase E1 component subunit beta: pdhB (SYNPCCP_0870).
2. 2-(alpha-Hydroxyethyl)thiamine diphosphate + Enzyme N6-(lipoyl)lysine <=> [Dihydrolipoyllysine-residue acetyltransferase] S-acetyldihydrolipoyllysine + Thiamin diphosphate (R03270, EC 1.2.4.1). Catalysed by pyruvate dehydrogenase E1 component subunit alpha: slr1934; pyruvate dehydrogenase E1 component subunit beta: pdhB.
3. [Dihydrolipoyllysine-residue acetyltransferase] S-acetyldihydrolipoyllysine <=> Acetyl-CoA + Enzyme N6-(dihydrolipoyl)lysine. Acetyl-CoA + Enzyme N6-(dihydrolipoyl)lysine <=> CoA + [Dihydrolipoyllysine-residue acetyltransferase] S-acetyldihydrolipoyllysine (R02569, EC 2.3.1.12). Catalysed by pyruvate dehydrogenase E2 component (dihydrolipoyllysine-residue acetyltransferase): odhB (SYNPCCP_2041).
Alternative to steps 1-3: Pyruvate => Acetyl-CoA. Pyruvate + CoA + NAD+ <=> Acetyl-CoA + CO2 + NADH + H+ (R00209, EC 1.2.1.104). Catalysed by pyruvate dehydrogenase E1 component subunit alpha: slr1934; pyruvate dehydrogenase E1 component subunit beta: pdhB; dihydrolipoyl dehydrogenase: phdD (SYNPCCP_0179); pyruvate dehydrogenase E2 component (dihydrolipoyllysine-residue acetyltransferase): odhB. Alternatively: 2 Reduced ferredoxin + Acetyl-CoA + CO2 + 2 H+ <=> 2 Oxidized ferredoxin + Pyruvate + CoA (R01196, EC 1.2.7.1). Catalysed by pyruvate-ferredoxin/flavodoxin oxidoreductase: nifJ (SYNPCCP_2809). Alternatively: Pyruvate + CoA + Oxidized flavodoxin <=> Acetyl-CoA + CO2 + Reduced flavodoxin (R10866, EC 1.2.8.1). Catalysed by pyruvate-ferredoxin/flavodoxin oxidoreductase: nifJ.
4. Enzyme N6-(dihydrolipoyl)lysine <=> Enzyme N6-(lipoyl)lysine. Enzyme N6-(dihydrolipoyl)lysine + NAD+ <=> Enzyme N6-(lipoyl)lysine + NADH + H+ (R07618, EC 1.8.1.4). Catalysed by dihydrolipoyl dehydrogenase: phdD.

Further reactions:
D-Fructose 1,6-bisphosphate => D-Fructose 6-phosphate. D-Fructose 1,6-bisphosphate + H2O <=> D-Fructose 6-phosphate + Orthophosphate (R00762, EC 3.1.3.11). Catalysed by fructose-1,6-bisphosphatase I: fbp (SYNPCCP_1843); fructose-1,6-bisphosphatase II / sedoheptulose-1,7-bisphosphatase: glpX (SYNPCCP_1411).
beta-D-Glucose => beta-D-Glucose 6-phosphate. ATP + beta-D-Glucose <=> ADP + beta-D-Glucose 6-phosphate (R01600, EC 2.7.1.2). Catalysed by glucokinase: glk; glucokinase: xylR.
alpha-D-Glucose 6-phosphate <=> beta-D-Glucose 6-phosphate (R02739, EC 5.3.1.9). Catalysed by glucose-6-phosphate isomerase: pgi.
alpha-D-Glucose 6-phosphate <=> beta-D-Fructose 6-phosphate (R02740, EC 5.3.1.9). Catalysed by glucose-6-phosphate isomerase: pgi.
D-Fructose 6-phosphate <=> D-Fructose 1,6-bisphosphate. Diphosphate + D-Fructose 6-phosphate <=> Orthophosphate + D-Fructose 1,6-bisphosphate (R00764, EC 2.7.1.90). Catalysed by ATP-dependent phosphofructokinase / diphosphate-dependent phosphofructokinase: pfkA.
Pyruvate <=> Phosphoenolpyruvate. ATP + Pyruvate + H2O <=> AMP + Phosphoenolpyruvate + Orthophosphate (R00199, EC 2.7.9.2). Catalysed by pyruvate, water dikinase: ppsA (SYNPCCP_2703).
Acetate => Acetyl-CoA. ATP + Acetate + CoA <=> AMP + Diphosphate + Acetyl-CoA (R00235, EC 6.2.1.1). Catalysed by acetyl-CoA synthetase: acs (SYNPCCP_2534).
Acetaldehyde <=> Acetate. Acetaldehyde + NAD+ + H2O <=> Acetate + NADH + H+ (R00710, EC 1.2.1.3). Catalysed by aldehyde dehydrogenase (NAD+): slr0091 (SYNPCCP_2600).
Ethanol <=> Acetaldehyde. Ethanol + NADP+ <=> Acetaldehyde + NADPH + H+ (R00746, EC 1.1.1.2). Catalysed by alcohol dehydrogenase (NADP+): slr0942 (SYNPCCP_1827); alcohol/geraniol dehydrogenase (NADP+): slr1192 (SYNPCCP_3132).
Ethanol <=> Acetaldehyde. Ethanol + NAD+ <=> Acetaldehyde + NADH + H+ (R00754, EC 1.1.1.1). Catalysed by S-(hydroxymethyl)glutathione dehydrogenase / alcohol dehydrogenase: sll0990 (SYNPCCP_0589).
D-Glucose 1-phosphate <=> alpha-D-Glucose 6-phosphate (R00959, EC 5.4.2.2). Catalysed by phosphoglucomutase: pgm (SYNPCCP_3051).

Compounds on the reference map, across all species:
Pyruvate; Acetyl-CoA; D-Glucose; Acetate; Oxaloacetate; Thiamin diphosphate; Phosphoenolpyruvate; Acetaldehyde; D-Fructose 6-phosphate; D-Glucose 1-phosphate; Glycerone phosphate; D-Glyceraldehyde 3-phosphate; (S)-Lactate; 3-Phospho-D-glycerate; beta-D-Glucose; 3-Phospho-D-glyceroyl phosphate; alpha-D-Glucose; D-Fructose 1,6-bisphosphate; Ethanol; 2-Phospho-D-glycerate; alpha-D-Glucose 6-phosphate; 2,3-Bisphospho-D-glycerate; beta-D-Glucose 6-phosphate; Salicin; 2-(alpha-Hydroxyethyl)thiamine diphosphate; Arbutin; Arbutin 6-phosphate; Salicin 6-phosphate; Enzyme N6-(lipoyl)lysine; Enzyme N6-(dihydrolipoyl)lysine; [Dihydrolipoyllysine-residue acetyltransferase] S-acetyldihydrolipoyllysine

Modules complete in this genome:
Glycolysis, core module involving three-carbon compounds (M00002)
Glycolysis (Embden-Meyerhof pathway), glucose => pyruvate (M00001)
Pyruvate oxidation, pyruvate => acetyl-CoA (M00307)

Related pathways:
Citrate cycle (TCA cycle); Pentose phosphate pathway; Starch and sucrose metabolism; Pyruvate metabolism; Propanoate metabolism; Carbon fixation in photosynthetic organisms
